Pathway: Metabolic pathways - Pseudoalteromonas sp. JSTW (part 2 of 5)
KEGG pathway psjs01100
Organism: Pseudoalteromonas sp. JSTW (Prokaryotes > Bacteria > other Gammaproteobacteria > Pseudoalteromonas)
Projected from a reference pathway through KEGG orthologs, so not all of it need apply to this organism.
Only part of this genome's gene assignments is listed here.

## Histidine biosynthesis, PRPP => histidine (module M00026, complete in this genome)
Step 5: N-(5'-Phospho-D-1'-ribulosylformimino)-5-amino-1-(5''-phospho-D-ribosyl)-4-imidazolecarboxamide <=> D-erythro-1-(Imidazol-4-yl)glycerol 3-phosphate. N-(5'-Phospho-D-1'-ribulosylformimino)-5-amino-1-(5''-phospho-D-ribosyl)-4-imidazolecarboxamide + L-Glutamine <=> D-erythro-1-(Imidazol-4-yl)glycerol 3-phosphate + 1-(5'-Phosphoribosyl)-5-amino-4-imidazolecarboxamide + L-Glutamate (R04558, EC 4.3.2.10). Catalysed by imidazole glycerol-phosphate synthase subunit HisF: hisF (GZH31_17845); imidazole glycerol-phosphate synthase subunit HisH: hisH (GZH31_17835).
Step 6: D-erythro-1-(Imidazol-4-yl)glycerol 3-phosphate <=> 3-(Imidazol-4-yl)-2-oxopropyl phosphate. D-erythro-1-(Imidazol-4-yl)glycerol 3-phosphate <=> 3-(Imidazol-4-yl)-2-oxopropyl phosphate + H2O (R03457, EC 4.2.1.19). Catalysed by imidazoleglycerol-phosphate dehydratase / histidinol-phosphatase: hisB (GZH31_17830).
Step 7: 3-(Imidazol-4-yl)-2-oxopropyl phosphate <=> L-Histidinol phosphate. L-Histidinol phosphate + 2-Oxoglutarate <=> 3-(Imidazol-4-yl)-2-oxopropyl phosphate + L-Glutamate (R03243, EC 2.6.1.9). Catalysed by histidinol-phosphate aminotransferase: hisC (GZH31_17825).
Step 8: L-Histidinol phosphate <=> L-Histidinol. L-Histidinol phosphate + H2O <=> L-Histidinol + Orthophosphate (R03013, EC 3.1.3.15). Catalysed by imidazoleglycerol-phosphate dehydratase / histidinol-phosphatase: hisB.
Step 9: L-Histidinol <=> L-Histidinal. L-Histidinol + NAD+ <=> L-Histidinal + NADH + H+ (R03012, EC 1.1.1.23). Catalysed by histidinol dehydrogenase: hisD (GZH31_17820).
Step 10: L-Histidinal <=> L-Histidine. L-Histidinal + H2O + NAD+ <=> L-Histidine + NADH + H+ (R01163, EC 1.1.1.23). Catalysed by histidinol dehydrogenase: hisD.

## Heme biosynthesis, plants and bacteria, glutamate => heme (module M00121, complete in this genome)
Step 1: L-Glutamate <=> L-Glutamyl-tRNA(Glu). Reaction R05578.
Step 2: L-Glutamyl-tRNA(Glu) <=> (S)-4-Amino-5-oxopentanoate. L-Glutamyl-tRNA(Glu) + NADPH + H+ <=> (S)-4-Amino-5-oxopentanoate + tRNA(Glu) + NADP+ (R04109, EC 1.2.1.70). Catalysed by glutamyl-tRNA reductase: hemA (GZH31_10270).
Step 3: (S)-4-Amino-5-oxopentanoate <=> 5-Aminolevulinate. 5-Aminolevulinate <=> (S)-4-Amino-5-oxopentanoate (R02272, EC 5.4.3.8). Catalysed by glutamate-1-semialdehyde 2,1-aminomutase: hemL (GZH31_12250).
Step 4: 5-Aminolevulinate <=> Porphobilinogen. 2 5-Aminolevulinate <=> Porphobilinogen + 2 H2O (R00036, EC 4.2.1.24). Catalysed by porphobilinogen synthase: hemB (GZH31_15790).
Step 5: Porphobilinogen <=> Hydroxymethylbilane. 4 Porphobilinogen + H2O <=> Hydroxymethylbilane + 4 Ammonia (R00084, EC 2.5.1.61). Catalysed by hydroxymethylbilane synthase: hemC (GZH31_00585).
Step 6: Hydroxymethylbilane <=> Uroporphyrinogen III. Reaction R03165.
Step 7: Uroporphyrinogen III <=> Coproporphyrinogen III. Uroporphyrinogen III <=> Coproporphyrinogen III + 4 CO2 (R03197, EC 4.1.1.37). Catalysed by uroporphyrinogen decarboxylase: hemE (GZH31_15540).
Step 8: Coproporphyrinogen III <=> Protoporphyrinogen IX. Coproporphyrinogen III + Oxygen <=> Protoporphyrinogen IX + 2 CO2 + 2 H2O (R03220, EC 1.3.3.3). Catalysed by coproporphyrinogen III oxidase: hemF (GZH31_00145). Alternatively: Coproporphyrinogen III + 2 S-Adenosyl-L-methionine <=> Protoporphyrinogen IX + 2 CO2 + 2 L-Methionine + 2 5'-Deoxyadenosine (R06895, EC 1.3.98.3). Catalysed by oxygen-independent coproporphyrinogen III oxidase: hemN (GZH31_01880).
Step 9: Protoporphyrinogen IX <=> Protoporphyrin. Reaction R03222 or R09489 or R12605.
Step 10: Protoporphyrin <=> Heme. Reaction R00310.

## Cobalamin biosynthesis, cobyrinate a,c-diamide => cobalamin (module M00122, complete in this genome)
Step 1: Cob(II)yrinate a,c diamide <=> Adenosyl cobyrinate a,c diamide. 2 ATP + 2 Cob(II)yrinate a,c diamide + [Reduced NADPH---hemoprotein reductase] <=> 2 Triphosphate + 2 Adenosyl cobyrinate a,c diamide + [Oxidized NADPH---hemoprotein reductase] (R12184, EC 2.5.1.17). Catalysed by cob(I)alamin adenosyltransferase: cobO (GZH31_12355).
Step 2: Adenosyl cobyrinate a,c diamide <=> Adenosyl cobyrinate hexaamide. Reaction R05225.
Step 3: Adenosyl cobyrinate hexaamide <=> Adenosyl cobinamide. ATP + Adenosyl cobyrinate hexaamide + (R)-1-Aminopropan-2-ol <=> ADP + Orthophosphate + Adenosyl cobinamide (R07302, EC 6.3.1.10). Catalysed by adenosylcobinamide-phosphate synthase: ampE (GZH31_04115).
Step 4: Adenosyl cobinamide <=> Adenosyl cobinamide phosphate. Adenosyl cobinamide + ATP <=> Adenosyl cobinamide phosphate + ADP (R05221, EC 2.7.1.156). Catalysed by adenosylcobinamide kinase / adenosylcobinamide-phosphate guanylyltransferase: cobU (GZH31_12365). Alternatively: Adenosyl cobinamide + GTP <=> Adenosyl cobinamide phosphate + GDP (R06558, EC 2.7.1.156). Catalysed by adenosylcobinamide kinase / adenosylcobinamide-phosphate guanylyltransferase: cobU.
* Alternative to steps 3-4: Adenosyl cobyrinate hexaamide <=> Adenosyl cobinamide phosphate. Adenosyl cobyrinate hexaamide + D-1-Aminopropan-2-ol O-phosphate + ATP <=> Adenosyl cobinamide phosphate + ADP + Orthophosphate (R06529, EC 6.3.1.10). Catalysed by adenosylcobinamide-phosphate synthase: ampE.
Step 5: Adenosyl cobinamide phosphate <=> Adenosine-GDP-cobinamide. Adenosyl cobinamide phosphate + GTP <=> Adenosine-GDP-cobinamide + Diphosphate (R05222, EC 2.7.7.62). Catalysed by adenosylcobinamide kinase / adenosylcobinamide-phosphate guanylyltransferase: cobU.
Step 6: New starting compound: Dimethylbenzimidazole <=> N1-(5-Phospho-alpha-D-ribosyl)-5,6-dimethylbenzimidazole. Nicotinate D-ribonucleotide + Dimethylbenzimidazole <=> Nicotinate + N1-(5-Phospho-alpha-D-ribosyl)-5,6-dimethylbenzimidazole + H+ (R04148, EC 2.4.2.21). Catalysed by nicotinate-nucleotide--dimethylbenzimidazole phosphoribosyltransferase: cobT (GZH31_12375).
Step 7: N1-(5-Phospho-alpha-D-ribosyl)-5,6-dimethylbenzimidazole <=> alpha-Ribazole. Reaction R04594.
Step 8: Adenosine-GDP-cobinamide + alpha-Ribazole <=> Cobamide coenzyme. Reaction R05223.

## UDP-MurNAc biosynthesis, Fru-6P => UDP-MurNAc (module M00995, complete in this genome)
Step 1: D-Fructose 6-phosphate <=> D-Glucosamine 6-phosphate. L-Glutamine + D-Fructose 6-phosphate <=> L-Glutamate + D-Glucosamine 6-phosphate (R00768, EC 2.6.1.16). Catalysed by glutamine---fructose-6-phosphate transaminase (isomerizing): glmS (GZH31_16185).
Step 2: D-Glucosamine 6-phosphate <=> alpha-D-Glucosamine 1-phosphate. alpha-D-Glucosamine 1-phosphate <=> D-Glucosamine 6-phosphate (R02060, EC 5.4.2.10). Catalysed by phosphoglucosamine mutase: glmM (GZH31_10700).
Step 3: alpha-D-Glucosamine 1-phosphate <=> N-Acetyl-alpha-D-glucosamine 1-phosphate. Acetyl-CoA + alpha-D-Glucosamine 1-phosphate <=> CoA + N-Acetyl-alpha-D-glucosamine 1-phosphate (R05332, EC 2.3.1.157). Catalysed by bifunctional UDP-N-acetylglucosamine pyrophosphorylase / glucosamine-1-phosphate N-acetyltransferase: glmU (GZH31_16240).
Step 4: N-Acetyl-alpha-D-glucosamine 1-phosphate <=> UDP-N-acetyl-alpha-D-glucosamine. UTP + N-Acetyl-alpha-D-glucosamine 1-phosphate <=> Diphosphate + UDP-N-acetyl-alpha-D-glucosamine (R00416, EC 2.7.7.23). Catalysed by bifunctional UDP-N-acetylglucosamine pyrophosphorylase / glucosamine-1-phosphate N-acetyltransferase: glmU.
Step 5: UDP-N-acetyl-alpha-D-glucosamine <=> UDP-N-acetyl-3-(1-carboxyvinyl)-D-glucosamine. Phosphoenolpyruvate + UDP-N-acetyl-alpha-D-glucosamine <=> UDP-N-acetyl-3-(1-carboxyvinyl)-D-glucosamine + Orthophosphate (R00660, EC 2.5.1.7). Catalysed by UDP-N-acetylglucosamine 1-carboxyvinyltransferase: murA (GZH31_02250).
Step 6: UDP-N-acetyl-3-(1-carboxyvinyl)-D-glucosamine <=> UDP-N-acetylmuramate. UDP-N-acetylmuramate + NAD+ <=> UDP-N-acetyl-3-(1-carboxyvinyl)-D-glucosamine + NADH + H+ (R03191, EC 1.3.1.98). Catalysed by UDP-N-acetylmuramate dehydrogenase: murB (GZH31_15645). Alternatively: UDP-N-acetylmuramate + NADP+ <=> UDP-N-acetyl-3-(1-carboxyvinyl)-D-glucosamine + NADPH + H+ (R03192, EC 1.3.1.98). Catalysed by UDP-N-acetylmuramate dehydrogenase: murB.

## Ubiquinone biosynthesis, prokaryotes, chorismate (+ polyprenyl-PP) => ubiquinol (module M00117, complete in this genome)
Step 1: Chorismate <=> 4-Hydroxybenzoate. Reaction R01302.
Step 2: 4-Hydroxybenzoate + all-trans-Polyprenyl diphosphate <=> 4-Hydroxy-3-polyprenylbenzoate. all-trans-Polyprenyl diphosphate + 4-Hydroxybenzoate <=> 4-Hydroxy-3-polyprenylbenzoate + Diphosphate (R05000, EC 2.5.1.39). Catalysed by 4-hydroxybenzoate polyprenyltransferase: ubiA (GZH31_02970).
Step 3: 4-Hydroxy-3-polyprenylbenzoate <=> 2-Polyprenylphenol. 2-Polyprenylphenol + CO2 <=> 4-Hydroxy-3-polyprenylbenzoate (R04985, EC 4.1.1.98). Catalysed by 4-hydroxy-3-polyprenylbenzoate decarboxylase: ubiD (GZH31_00625).
Step 4: 2-Polyprenylphenol <=> 2-Polyprenyl-6-hydroxyphenol. Reaction R08768.
Step 5: 2-Polyprenyl-6-hydroxyphenol <=> 2-Polyprenyl-6-methoxyphenol. 2-Polyprenyl-6-hydroxyphenol + S-Adenosyl-L-methionine <=> 2-Polyprenyl-6-methoxyphenol + S-Adenosyl-L-homocysteine (R08769, EC 2.1.1.222). Catalysed by 2-polyprenyl-6-hydroxyphenyl methylase / 3-demethylubiquinone-9 3-methyltransferase: ubiG (GZH31_07645).
Step 6: 2-Polyprenyl-6-methoxyphenol <=> 2-Methoxy-6-all-trans-polyprenyl-1,4-benzoquinol. 2-Polyprenyl-6-methoxyphenol + Oxygen <=> 2-Methoxy-6-all-trans-polyprenyl-1,4-benzoquinol + H2O (R12658, EC 1.14.13.-). Catalysed by 2-octaprenyl-6-methoxyphenol hydroxylase: ubiH (GZH31_04235).
Step 7: 2-Methoxy-6-all-trans-polyprenyl-1,4-benzoquinol <=> 5-Methoxy-2-methyl-3-(all-trans-polyprenyl)benzene-1,4-diol. S-Adenosyl-L-methionine + 2-Methoxy-6-all-trans-polyprenyl-1,4-benzoquinol <=> S-Adenosyl-L-homocysteine + 5-Methoxy-2-methyl-3-(all-trans-polyprenyl)benzene-1,4-diol (R09737, EC 2.1.1.201). Catalysed by demethylmenaquinone methyltransferase / 2-methoxy-6-polyprenyl-1,4-benzoquinol methylase: ubiE (GZH31_15745).
Step 8: 5-Methoxy-2-methyl-3-(all-trans-polyprenyl)benzene-1,4-diol <=> 3-Demethylubiquinol. Reaction R12067.
Step 9: 3-Demethylubiquinol <=> Ubiquinol. S-Adenosyl-L-methionine + 3-Demethylubiquinol <=> S-Adenosyl-L-homocysteine + Ubiquinol (R12657, EC 2.1.1.64). Catalysed by 2-polyprenyl-6-hydroxyphenyl methylase / 3-demethylubiquinone-9 3-methyltransferase: ubiG.

## Lysine biosynthesis, succinyl-DAP pathway, aspartate => lysine (module M00016, complete in this genome)
Step 1: L-Aspartate <=> 4-Phospho-L-aspartate. ATP + L-Aspartate <=> ADP + 4-Phospho-L-aspartate (R00480, EC 2.7.2.4). Catalysed by aspartate kinase: lysC (GZH31_09645); bifunctional aspartokinase / homoserine dehydrogenase 1: thrA (GZH31_12540).
Step 2: 4-Phospho-L-aspartate <=> L-Aspartate 4-semialdehyde. Reaction R02291.
Step 3: L-Aspartate 4-semialdehyde <=> (2S,4S)-4-Hydroxy-2,3,4,5-tetrahydrodipicolinate. Reaction R10147.
Step 4: (2S,4S)-4-Hydroxy-2,3,4,5-tetrahydrodipicolinate <=> 2,3,4,5-Tetrahydrodipicolinate. 2,3,4,5-Tetrahydrodipicolinate + NAD+ + H2O <=> (2S,4S)-4-Hydroxy-2,3,4,5-tetrahydrodipicolinate + NADH + H+ (R04198, EC 1.17.1.8). Catalysed by 4-hydroxy-tetrahydrodipicolinate reductase: dapB (GZH31_09745). Alternatively: 2,3,4,5-Tetrahydrodipicolinate + NADP+ + H2O <=> (2S,4S)-4-Hydroxy-2,3,4,5-tetrahydrodipicolinate + NADPH + H+ (R04199, EC 1.17.1.8). Catalysed by 4-hydroxy-tetrahydrodipicolinate reductase: dapB.
Step 5: 2,3,4,5-Tetrahydrodipicolinate <=> N-Succinyl-2-L-amino-6-oxoheptanedioate. Reaction R04365.
Step 6: N-Succinyl-2-L-amino-6-oxoheptanedioate <=> N-Succinyl-LL-2,6-diaminoheptanedioate. Reaction R04475.
Step 7: N-Succinyl-LL-2,6-diaminoheptanedioate <=> LL-2,6-Diaminoheptanedioate. N-Succinyl-LL-2,6-diaminoheptanedioate + H2O <=> Succinate + LL-2,6-Diaminoheptanedioate (R02734, EC 3.5.1.18). Catalysed by succinyl-diaminopimelate desuccinylase: dapE (GZH31_07020), dapE (GZH31_11085).
Step 8: LL-2,6-Diaminoheptanedioate <=> meso-2,6-Diaminoheptanedioate (R02735, EC 5.1.1.7). Catalysed by diaminopimelate epimerase: dapF (GZH31_00555).
Step 9: meso-2,6-Diaminoheptanedioate <=> L-Lysine. meso-2,6-Diaminoheptanedioate <=> L-Lysine + CO2 (R00451, EC 4.1.1.20). Catalysed by diaminopimelate decarboxylase: GZH31_01100.

## Pyridoxal phosphate biosynthesis, erythrose-4P => pyridoxal-P (module M00124, complete in this genome)
Step 1: D-Erythrose 4-phosphate <=> 4-Phospho-D-erythronate. D-Erythrose 4-phosphate + NAD+ + H2O <=> 4-Phospho-D-erythronate + NADH + H+ (R01825, EC 1.2.1.72). Catalysed by D-erythrose 4-phosphate dehydrogenase: epd (GZH31_03410).
Step 2: 4-Phospho-D-erythronate <=> 2-Oxo-3-hydroxy-4-phosphobutanoate. Reaction R04210.
Step 3: 2-Oxo-3-hydroxy-4-phosphobutanoate <=> O-Phospho-4-hydroxy-L-threonine. O-Phospho-4-hydroxy-L-threonine + 2-Oxoglutarate <=> 2-Oxo-3-hydroxy-4-phosphobutanoate + L-Glutamate (R05085, EC 2.6.1.52). Catalysed by phosphoserine aminotransferase: serC (GZH31_07655).
Step 4: O-Phospho-4-hydroxy-L-threonine <=> 2-Amino-3-oxo-4-phosphonooxybutyrate. O-Phospho-4-hydroxy-L-threonine + NAD+ <=> 2-Amino-3-oxo-4-phosphonooxybutyrate + NADH + H+ (R05681, EC 1.1.1.262). Catalysed by 4-hydroxythreonine-4-phosphate dehydrogenase: pdxA (GZH31_13365).
Step 5: 2-Amino-3-oxo-4-phosphonooxybutyrate <=> 3-Amino-2-oxopropyl phosphate. 2-Amino-3-oxo-4-phosphonooxybutyrate <=> 3-Amino-2-oxopropyl phosphate + CO2 (R07406, EC 1.1.1.262). Catalysed by 4-hydroxythreonine-4-phosphate dehydrogenase: pdxA.
Step 6: 3-Amino-2-oxopropyl phosphate <=> Pyridoxine phosphate. 3-Amino-2-oxopropyl phosphate + 1-Deoxy-D-xylulose 5-phosphate <=> Pyridoxine phosphate + Orthophosphate + 2 H2O (R05838, EC 2.6.99.2). Catalysed by pyridoxine 5-phosphate synthase: pdxJ (GZH31_11855).
Step 7: Pyridoxine phosphate <=> Pyridoxal phosphate. Pyridoxine phosphate + Oxygen <=> Hydrogen peroxide + Pyridoxal phosphate (R00278, EC 1.4.3.5). Catalysed by pyridoxamine 5'-phosphate oxidase: pdxH (GZH31_03775).

## Guanine ribonucleotide biosynthesis, IMP => GDP,GTP (module M00050, complete in this genome)
Step 1: IMP <=> Xanthosine 5'-phosphate. IMP + NAD+ + H2O <=> Xanthosine 5'-phosphate + NADH + H+ (R01130, EC 1.1.1.205). Catalysed by IMP dehydrogenase: guaB (GZH31_03735).
Step 2: Xanthosine 5'-phosphate <=> GMP. ATP + Xanthosine 5'-phosphate + Ammonia <=> AMP + Diphosphate + GMP (R01230, EC 6.3.5.2). Catalysed by GMP synthase (glutamine-hydrolysing): guaA (GZH31_03740). Alternatively: ATP + Xanthosine 5'-phosphate + L-Glutamine + H2O <=> AMP + Diphosphate + GMP + L-Glutamate (R01231, EC 6.3.5.2). Catalysed by GMP synthase (glutamine-hydrolysing): guaA.
Step 3: GMP <=> GDP. ATP + GMP <=> ADP + GDP (R00332, EC 2.7.4.8). Catalysed by guanylate kinase: gmk (GZH31_13925).
Step 4: GDP <=> GTP. ATP + GDP <=> ADP + GTP (R00330, EC 2.7.4.6). Catalysed by nucleoside-diphosphate kinase: ndk.

## Pyrimidine ribonucleotide biosynthesis, UMP => UDP/UTP,CDP/CTP (module M00052, complete in this genome)
Step 1: UMP <=> UDP. ATP + UMP <=> ADP + UDP (R00158, EC 2.7.4.22). Catalysed by uridylate kinase: pyrH (GZH31_05380).
Step 2: UDP <=> UTP. ATP + UDP <=> ADP + UTP (R00156, EC 2.7.4.6). Catalysed by nucleoside-diphosphate kinase: ndk.
Step 3: UTP <=> CTP. ATP + UTP + Ammonia <=> ADP + Orthophosphate + CTP (R00571, EC 6.3.4.2). Catalysed by CTP synthase: GZH31_11820. Alternatively: ATP + UTP + L-Glutamine + H2O <=> ADP + Orthophosphate + CTP + L-Glutamate (R00573, EC 6.3.4.2). Catalysed by CTP synthase: GZH31_11820.
Step 4: CTP <=> CDP. ATP + CDP <=> ADP + CTP (R00570, EC 2.7.4.6). Catalysed by nucleoside-diphosphate kinase: ndk.

## Citrate cycle, second carbon oxidation, 2-oxoglutarate => oxaloacetate (module M00011, complete in this genome)
Step 1: 2-Oxoglutarate + Enzyme N6-(lipoyl)lysine => [Dihydrolipoyllysine-residue succinyltransferase] S-succinyldihydrolipoyllysine. Reaction R00621 then R03316 or R01700.
Step 2: [Dihydrolipoyllysine-residue succinyltransferase] S-succinyldihydrolipoyllysine => Succinyl-CoA + Enzyme N6-(dihydrolipoyl)lysine. Succinyl-CoA + Enzyme N6-(dihydrolipoyl)lysine <=> CoA + [Dihydrolipoyllysine-residue succinyltransferase] S-succinyldihydrolipoyllysine (R02570, EC 2.3.1.61). Catalysed by 2-oxoglutarate dehydrogenase E2 component (dihydrolipoamide succinyltransferase): odhB (GZH31_07585).
Step 3: Enzyme N6-(dihydrolipoyl)lysine <=> Enzyme N6-(lipoyl)lysine. Enzyme N6-(dihydrolipoyl)lysine + NAD+ <=> Enzyme N6-(lipoyl)lysine + NADH + H+ (R07618, EC 1.8.1.4). Catalysed by dihydrolipoyl dehydrogenase: lpdA (GZH31_13455).
Step 4: Succinyl-CoA <=> Succinate. ATP + Succinate + CoA <=> ADP + Orthophosphate + Succinyl-CoA (R00405, EC 6.2.1.5). Catalysed by succinyl-CoA synthetase alpha subunit: sucD (GZH31_07595); succinyl-CoA synthetase beta subunit: sucC (GZH31_07590).
Step 5: Succinate <=> Fumarate. Reaction R02164 (sdhA, sdhC, sdhD), as in step 6 of module M00982.
Step 6: Fumarate <=> (S)-Malate. Reaction R01082 (GZH31_00260), as in step 7 of module M00982.
Step 7: (S)-Malate <=> Oxaloacetate. Reaction R00342 (mdh), as in step 8 of module M00982.

## Glyoxylate cycle (module M00012, complete in this genome)
Step 1: Acetyl-CoA + Oxaloacetate <=> Citrate. Citrate + CoA <=> Acetyl-CoA + H2O + Oxaloacetate (R00351, EC 2.3.3.5). Catalysed by 2-methylcitrate synthase: prpC.
Step 2: Citrate <=> cis-Aconitate. Citrate <=> cis-Aconitate + H2O (R01325, EC 4.2.1.3). Catalysed by aconitate hydratase 2 / 2-methylisocitrate dehydratase: acnB; aconitate hydratase A / 2-methylisocitrate dehydratase: acnA.
Step 3: cis-Aconitate <=> Isocitrate. Isocitrate <=> cis-Aconitate + H2O (R01900, EC 4.2.1.3). Catalysed by aconitate hydratase 2 / 2-methylisocitrate dehydratase: acnB; aconitate hydratase A / 2-methylisocitrate dehydratase: acnA.
Step 4: Isocitrate <=> Glyoxylate. Reaction R00479.
Step 5: Acetyl-CoA + Glyoxylate <=> (S)-Malate. (S)-Malate + CoA <=> Acetyl-CoA + H2O + Glyoxylate (R00472, EC 2.3.3.9). Catalysed by malate synthase: GZH31_16425.
Step 6: (S)-Malate <=> Oxaloacetate. Reaction R00342 (mdh), as in step 8 of module M00982.

## NAD biosynthesis, aspartate => quinolinate => NAD (module M00115, complete in this genome)
Step 1: L-Aspartate <=> Iminoaspartate. L-Aspartate + Oxygen <=> Iminoaspartate + Hydrogen peroxide (R00481, EC 1.4.3.16). Catalysed by L-aspartate oxidase: nadB (GZH31_11905).
Step 2: Iminoaspartate <=> Quinolinate. Quinolinate + 2 H2O + Orthophosphate <=> Iminoaspartate + Glycerone phosphate (R04292, EC 2.5.1.72). Catalysed by quinolinate synthase: nadA (GZH31_09455).
Step 3: Quinolinate <=> Nicotinate D-ribonucleotide. Nicotinate D-ribonucleotide + Diphosphate + CO2 <=> Quinolinate + 5-Phospho-alpha-D-ribose 1-diphosphate (R03348, EC 2.4.2.19). Catalysed by nicotinate-nucleotide pyrophosphorylase (carboxylating): nadC (GZH31_13485).
Step 4: Nicotinate D-ribonucleotide <=> Deamino-NAD+. ATP + Nicotinate D-ribonucleotide <=> Diphosphate + Deamino-NAD+ (R03005, EC 2.7.7.18). Catalysed by nicotinate-nucleotide adenylyltransferase: nadD (GZH31_10415).
Step 5: Deamino-NAD+ <=> NAD+. ATP + Deamino-NAD+ + Ammonia <=> AMP + Diphosphate + NAD+ (R00189, EC 6.3.1.5). Catalysed by NAD+ synthase: nadE (GZH31_00460).

## Ornithine biosynthesis, glutamate => ornithine (module M00028, complete in this genome)
Step 1: L-Glutamate <=> N-Acetyl-L-glutamate. Acetyl-CoA + L-Glutamate <=> CoA + N-Acetyl-L-glutamate (R00259, EC 2.3.1.1). Catalysed by amino-acid N-acetyltransferase: argA (GZH31_07600).
Step 2: N-Acetyl-L-glutamate <=> N-Acetyl-L-glutamate 5-phosphate. ATP + N-Acetyl-L-glutamate <=> ADP + N-Acetyl-L-glutamate 5-phosphate (R02649, EC 2.7.2.8). Catalysed by acetylglutamate kinase: argB (GZH31_03075).
Step 3: N-Acetyl-L-glutamate 5-phosphate <=> N-Acetyl-L-glutamate 5-semialdehyde. N-Acetyl-L-glutamate 5-semialdehyde + Orthophosphate + NADP+ <=> N-Acetyl-L-glutamate 5-phosphate + NADPH + H+ (R03443, EC 1.2.1.38). Catalysed by N-acetyl-gamma-glutamyl-phosphate reductase: argC (GZH31_03070).
Step 4: N-Acetyl-L-glutamate 5-semialdehyde <=> N-Acetylornithine. Reaction R02283.
Step 5: N-Acetylornithine <=> L-Ornithine. N-Acetylornithine + H2O <=> Acetate + L-Ornithine (R00669, EC 3.5.1.16). Catalysed by acetylornithine deacetylase: argE (GZH31_03065).

## Adenine ribonucleotide biosynthesis, IMP => ADP,ATP (module M00049, complete in this genome)
Step 1: IMP <=> N6-(1,2-Dicarboxyethyl)-AMP. GTP + IMP + L-Aspartate <=> GDP + Orthophosphate + N6-(1,2-Dicarboxyethyl)-AMP (R01135, EC 6.3.4.4). Catalysed by adenylosuccinate synthase: GZH31_15100.
Step 2: N6-(1,2-Dicarboxyethyl)-AMP <=> AMP. N6-(1,2-Dicarboxyethyl)-AMP <=> Fumarate + AMP (R01083, EC 4.3.2.2). Catalysed by adenylosuccinate lyase: purB.
Step 3: AMP <=> ADP. ATP + AMP <=> 2 ADP (R00127, EC 2.7.4.3). Catalysed by adenylate kinase: adk (GZH31_09895).
Step 4: ADP <=> ATP. ATP + NDP <=> ADP + Nucleoside triphosphate (R00331, EC 2.7.4.6). Catalysed by nucleoside-diphosphate kinase: ndk.

## Glycine cleavage system (module M00621, complete in this genome)
Step 1: Glycine + Lipoylprotein <=> [Protein]-S8-aminomethyldihydrolipoyllysine + CO2 (R03425, EC 1.4.4.2). Catalysed by glycine cleavage system P protein (glycine dehydrogenase): gcvP (GZH31_11785).
Step 2: [Protein]-S8-aminomethyldihydrolipoyllysine + Tetrahydrofolate <=> Dihydrolipoylprotein + 5,10-Methylenetetrahydrofolate + Ammonia (R04125, EC 2.1.2.10). Catalysed by glycine cleavage system T protein (aminomethyltransferase): gcvT (GZH31_11795).
Step 3: Dihydrolipoylprotein <=> Lipoylprotein. Dihydrolipoylprotein + NAD+ <=> Lipoylprotein + NADH + H+ (R03815, EC 1.8.1.4). Catalysed by dihydrolipoyl dehydrogenase: lpdA.
Step 4: From the substrate of step 2: Glycine + Tetrahydrofolate <=> Ammonia + 5,10-Methylenetetrahydrofolate. Glycine + Tetrahydrofolate + NAD+ <=> 5,10-Methylenetetrahydrofolate + Ammonia + CO2 + NADH + H+ (R01221, EC 1.4.1.27). Catalysed by glycine cleavage system P protein (glycine dehydrogenase): gcvP; dihydrolipoyl dehydrogenase: lpdA; glycine cleavage system T protein (aminomethyltransferase): gcvT; glycine cleavage system H protein: gcvH (GZH31_11790).

## Leucine biosynthesis, 2-oxoisovalerate => 2-oxoisocaproate (module M00432, complete in this genome)
Step 1: 3-Methyl-2-oxobutanoic acid + Acetyl-CoA <=> alpha-Isopropylmalate. alpha-Isopropylmalate + CoA <=> Acetyl-CoA + 3-Methyl-2-oxobutanoic acid + H2O (R01213, EC 2.3.3.13). Catalysed by 2-isopropylmalate synthase: leuA (GZH31_15520).
Step 2: alpha-Isopropylmalate => (2R,3S)-3-Isopropylmalate. alpha-Isopropylmalate <=> 2-Isopropylmaleate + H2O (R03968, EC 4.2.1.33). Catalysed by 3-isopropylmalate/(R)-2-methylmalate dehydratase large subunit: leuC (GZH31_15510); 3-isopropylmalate/(R)-2-methylmalate dehydratase small subunit: leuD (GZH31_15505). Then: (2R,3S)-3-Isopropylmalate <=> 2-Isopropylmaleate + H2O (R04001, EC 4.2.1.33). Catalysed by 3-isopropylmalate/(R)-2-methylmalate dehydratase large subunit: leuC; 3-isopropylmalate/(R)-2-methylmalate dehydratase small subunit: leuD.
Step 3: (2R,3S)-3-Isopropylmalate <=> 4-Methyl-2-oxopentanoate. (2R,3S)-3-Isopropylmalate + NAD+ <=> (2S)-2-Isopropyl-3-oxosuccinate + NADH + H+ (R04426, EC 1.1.1.85). Catalysed by 3-isopropylmalate dehydrogenase: leuB (GZH31_15515). Then: 4-Methyl-2-oxopentanoate + CO2 <=> (2S)-2-Isopropyl-3-oxosuccinate (R01652). Non-enzymatic.

## Lipoic acid biosynthesis, plants and bacteria, octanoyl-ACP => dihydrolipoyl-E2/H (module M00881, complete in this genome)
Step 1: Octanoyl-[acp] <=> [Lipoyl-carrier protein E2]-N6-octanoyl-L-lysine. Octanoyl-[acp] + Lipoyl-carrier protein E2 <=> [Lipoyl-carrier protein E2]-N6-octanoyl-L-lysine + Acyl-carrier protein (R12427, EC 2.3.1.181). Catalysed by lipoyl(octanoyl) transferase: lipB (GZH31_10455).
Step 2: [Lipoyl-carrier protein E2]-N6-octanoyl-L-lysine <=> Enzyme N6-(dihydrolipoyl)lysine. [Lipoyl-carrier protein E2]-N6-octanoyl-L-lysine + [Fe-S] cluster scaffold protein carrying a [4Fe-4S]2+ cluster + 2 S-Adenosyl-L-methionine + 2 Reduced [2Fe-2S] ferredoxin + 8 H+ <=> Enzyme N6-(dihydrolipoyl)lysine + [Fe-S] cluster scaffold protein + 2 Hydrogen sulfide + 4 Fe2+ + 2 L-Methionine + 2 5'-Deoxyadenosine + 2 Oxidized [2Fe-2S] ferredoxin (R12423, EC 2.8.1.8). Catalysed by lipoyl synthase: lipA (GZH31_10460).
Step 3: From the substrate of step 1: Octanoyl-[acp] <=> [Glycine cleavage system H]-N6-octanoyl-L-lysine. Octanoyl-[acp] + Glycine cleavage system H <=> [Glycine cleavage system H]-N6-octanoyl-L-lysine + Acyl-carrier protein (R12428, EC 2.3.1.181). Catalysed by lipoyl(octanoyl) transferase: lipB.
Step 4: [Glycine cleavage system H]-N6-octanoyl-L-lysine <=> Dihydrolipoylprotein. [Glycine cleavage system H]-N6-octanoyl-L-lysine + [Fe-S] cluster scaffold protein carrying a [4Fe-4S]2+ cluster + 2 S-Adenosyl-L-methionine + 2 Reduced [2Fe-2S] ferredoxin + 8 H+ <=> Dihydrolipoylprotein + [Fe-S] cluster scaffold protein + 2 Hydrogen sulfide + 4 Fe2+ + 2 L-Methionine + 2 5'-Deoxyadenosine + 2 Oxidized [2Fe-2S] ferredoxin (R12424, EC 2.8.1.8). Catalysed by lipoyl synthase: lipA.

## Serine biosynthesis, glycerate-3P => serine (module M00020, complete in this genome)
Step 1: 3-Phospho-D-glycerate <=> 3-Phosphonooxypyruvate. 3-Phospho-D-glycerate + NAD+ <=> 3-Phosphonooxypyruvate + NADH + H+ (R01513, EC 1.1.1.95). Catalysed by D-3-phosphoglycerate dehydrogenase / 2-oxoglutarate reductase: serA (GZH31_12305).
Step 2: 3-Phosphonooxypyruvate <=> O-Phospho-L-serine. O-Phospho-L-serine + 2-Oxoglutarate <=> 3-Phosphonooxypyruvate + L-Glutamate (R04173, EC 2.6.1.52). Catalysed by phosphoserine aminotransferase: serC.
Step 3: O-Phospho-L-serine <=> L-Serine. O-Phospho-L-serine + H2O <=> L-Serine + Orthophosphate (R00582, EC 3.1.3.3). Catalysed by phosphoserine phosphatase: serB (GZH31_03790).

## Tryptophan biosynthesis, chorismate => tryptophan (module M00023, complete in this genome)
Step 1: Chorismate <=> Anthranilate. Chorismate + Ammonia <=> Anthranilate + Pyruvate + H2O (R00985, EC 4.1.3.27). Catalysed by anthranilate synthase component I: GZH31_06825; anthranilate synthase component II: GZH31_06820, GZH31_15235. Alternatively: Chorismate + L-Glutamine <=> Anthranilate + Pyruvate + L-Glutamate (R00986, EC 4.1.3.27). Catalysed by anthranilate synthase component I: GZH31_06825; anthranilate synthase component II: GZH31_06820, GZH31_15235.
Step 2: Anthranilate <=> N-(5-Phospho-D-ribosyl)anthranilate. Reaction R01073.
Step 3: N-(5-Phospho-D-ribosyl)anthranilate <=> 1-(2-Carboxyphenylamino)-1-deoxy-D-ribulose 5-phosphate. Reaction R03509.
Step 4: 1-(2-Carboxyphenylamino)-1-deoxy-D-ribulose 5-phosphate <=> Indoleglycerol phosphate. Reaction R03508.
Step 5: Indoleglycerol phosphate <=> L-Tryptophan. L-Serine + Indoleglycerol phosphate <=> L-Tryptophan + D-Glyceraldehyde 3-phosphate + H2O (R02722, EC 4.2.1.20). Catalysed by tryptophan synthase alpha chain: trpA (GZH31_06800).

## CMP-KDO biosynthesis, ribulose-5P => CMP-KDO (module M00063, complete in this genome)
Step 1: D-Ribulose 5-phosphate <=> D-Arabinose 5-phosphate. Reaction R01530.
Step 2: D-Arabinose 5-phosphate <=> 3-Deoxy-D-manno-octulosonate 8-phosphate. 3-Deoxy-D-manno-octulosonate 8-phosphate + Orthophosphate <=> Phosphoenolpyruvate + D-Arabinose 5-phosphate + H2O (R03254, EC 2.5.1.55). Catalysed by 2-dehydro-3-deoxyphosphooctonate aldolase (KDO 8-P synthase): kdsA (GZH31_10235).
Step 3: 3-Deoxy-D-manno-octulosonate 8-phosphate <=> 3-Deoxy-D-manno-octulosonate. 3-Deoxy-D-manno-octulosonate 8-phosphate + H2O <=> 3-Deoxy-D-manno-octulosonate + Orthophosphate (R03350, EC 3.1.3.45). Catalysed by 3-deoxy-D-manno-octulosonate 8-phosphate phosphatase (KDO 8-P phosphatase): kdsC (GZH31_02205).
Step 4: 3-Deoxy-D-manno-octulosonate <=> CMP-3-deoxy-D-manno-octulosonate. CTP + 3-Deoxy-D-manno-octulosonate <=> Diphosphate + CMP-3-deoxy-D-manno-octulosonate (R03351, EC 2.7.7.38). Catalysed by 3-deoxy-manno-octulosonate cytidylyltransferase (CMP-KDO synthetase): kdsB (GZH31_07530).

## Biotin biosynthesis, pimeloyl-ACP/CoA => biotin (module M00123, complete in this genome)
Step 1: Pimeloyl-[acyl-carrier protein] <=> 8-Amino-7-oxononanoate. Reaction R10124.
Step 2: New starting compound: Pimeloyl-CoA <=> 8-Amino-7-oxononanoate. Reaction R03210.
Step 3: 8-Amino-7-oxononanoate <=> 7,8-Diaminononanoate. S-Adenosyl-L-methionine + 8-Amino-7-oxononanoate <=> S-Adenosyl-4-methylthio-2-oxobutanoate + 7,8-Diaminononanoate (R03231, EC 2.6.1.62). Catalysed by adenosylmethionine---8-amino-7-oxononanoate aminotransferase: bioA (GZH31_08440).
Step 4: 7,8-Diaminononanoate <=> Dethiobiotin. ATP + 7,8-Diaminononanoate + CO2 <=> ADP + Orthophosphate + Dethiobiotin (R03182, EC 6.3.3.3). Catalysed by dethiobiotin synthetase: bioD (GZH31_08420).
Step 5: Dethiobiotin <=> Biotin. Dethiobiotin + Sulfur donor + 2 S-Adenosyl-L-methionine + 2 e- + 2 H+ <=> Biotin + 2 L-Methionine + 2 5'-Deoxyadenosine (R01078, EC 2.8.1.6). Catalysed by biotin synthase: bioB (GZH31_08435).

## Assimilatory sulfate reduction, sulfate => H2S (module M00176, complete in this genome)
Step 1: Sulfate <=> Adenylyl sulfate. ATP + Sulfate <=> Diphosphate + Adenylyl sulfate (R00529, EC 2.7.7.4). Catalysed by sulfate adenylyltransferase subunit 1: cysN (GZH31_01635); sulfate adenylyltransferase subunit 2: cysD (GZH31_01640).
Step 2: Adenylyl sulfate <=> 3'-Phosphoadenylyl sulfate. ATP + Adenylyl sulfate <=> ADP + 3'-Phosphoadenylyl sulfate (R00509, EC 2.7.1.25). Catalysed by adenylylsulfate kinase: cysC (GZH31_01625).
Step 3: 3'-Phosphoadenylyl sulfate <=> Sulfite. Reaction R02021.
Step 4: Sulfite <=> Hydrogen sulfide. Hydrogen sulfide + 3 NADP+ + 3 H2O <=> Sulfite + 3 NADPH + 3 H+ (R00858, EC 1.8.1.2). Catalysed by sulfite reductase (NADPH) hemoprotein beta-component: cysI (GZH31_00945).

## Betaine biosynthesis, choline => betaine (module M00555, complete in this genome)
Step 1: Choline <=> Betaine aldehyde. Choline + Acceptor <=> Betaine aldehyde + Reduced acceptor (R01025, EC 1.1.99.1). Catalysed by choline dehydrogenase: betA (GZH31_12025).
Step 2: Betaine aldehyde <=> Betaine. Betaine aldehyde + NAD+ + H2O <=> Betaine + NADH + 2 H+ (R02565, EC 1.2.1.8). Catalysed by betaine-aldehyde dehydrogenase: betB (GZH31_12030). Alternatively: Betaine aldehyde + NADP+ + H2O <=> Betaine + NADPH + 2 H+ (R02566, EC 1.2.1.8). Catalysed by betaine-aldehyde dehydrogenase: betB.

## Dissimilatory nitrate reduction, nitrate => ammonia (module M00530, complete in this genome)
Step 1: Nitrate <=> Nitrite. Nitrite + Acceptor + H2O <=> Nitrate + Reduced acceptor (R00798, EC 1.7.99.-). Catalysed by nitrate reductase / nitrite oxidoreductase, beta subunit: narH (GZH31_13900); nitrate reductase gamma subunit: narI (GZH31_13910). Alternatively: Nitrate + Hydroquinone <=> Nitrite + Quinone + H2O (R09497, EC 1.7.5.1). Catalysed by nitrate reductase / nitrite oxidoreductase, beta subunit: narH; nitrate reductase gamma subunit: narI.
Step 2: Nitrite <=> Ammonia. Ammonia + 3 NAD+ + 2 H2O <=> Nitrite + 3 NADH + 3 H+ (R00787, EC 1.7.1.15). Catalysed by nitrite reductase (NADH) large subunit: nirB (GZH31_16625); nitrite reductase (NADH) small subunit: nirD (GZH31_16620).

## Glycogen biosynthesis, glucose-1P => glycogen/starch (module M00854, complete in this genome)
Step 1: D-Glucose 1-phosphate <=> UDP-glucose. UTP + D-Glucose 1-phosphate <=> Diphosphate + UDP-glucose (R00289, EC 2.7.7.9). Catalysed by UTP--glucose-1-phosphate uridylyltransferase: galU (GZH31_04280), galU (GZH31_14575).
Step 2: UDP-glucose <=> Amylose. Reaction R00292.
Step 3: From the substrate of step 1: D-Glucose 1-phosphate <=> ADP-glucose. ATP + D-Glucose 1-phosphate <=> Diphosphate + ADP-glucose (R00948, EC 2.7.7.27). Catalysed by glucose-1-phosphate adenylyltransferase: glgC (GZH31_18095).
Step 4: ADP-glucose <=> Amylose. Reaction R02421.
Step 5: Amylose <=> Starch (R02110, EC 2.4.1.18). Catalysed by 1,4-alpha-glucan branching enzyme: glgB (GZH31_18110).

## Cysteine biosynthesis, serine => cysteine (module M00021, complete in this genome)
Step 1: L-Serine <=> O-Acetyl-L-serine. L-Serine + Acetyl-CoA <=> O-Acetyl-L-serine + CoA (R00586, EC 2.3.1.30). Catalysed by serine O-acetyltransferase: cysE (GZH31_03720).
Step 2: O-Acetyl-L-serine + Hydrogen sulfide <=> L-Cysteine. O-Acetyl-L-serine + Hydrogen sulfide <=> L-Cysteine + Acetate (R00897, EC 2.5.1.47). Catalysed by cysteine synthase: cysK (GZH31_06555).

## Phosphate acetyltransferase-acetate kinase pathway, acetyl-CoA => acetate (module M00579, complete in this genome)
Step 1: Acetyl-CoA <=> Acetyl phosphate. Acetyl-CoA + Orthophosphate <=> CoA + Acetyl phosphate (R00230, EC 2.3.1.8). Catalysed by phosphate acetyltransferase: pta (GZH31_07040).
Step 2: Acetyl phosphate <=> Acetate. ATP + Acetate <=> ADP + Acetyl phosphate (R00315, EC 2.7.2.1). Catalysed by acetate kinase: GZH31_07045.

## Phosphatidylethanolamine (PE) biosynthesis, PA => PS => PE (module M00093, complete in this genome)
Step 1: Phosphatidate <=> CDP-diacylglycerol. Reaction R01799.
Step 2: CDP-diacylglycerol <=> Phosphatidylserine. CDP-diacylglycerol + L-Serine <=> CMP + Phosphatidylserine (R01800, EC 2.7.8.8). Catalysed by CDP-diacylglycerol---serine O-phosphatidyltransferase: pssA (GZH31_08800).
Step 3: Phosphatidylserine <=> Phosphatidylethanolamine. Phosphatidylserine <=> Phosphatidylethanolamine + CO2 (R02055, EC 4.1.1.65). Catalysed by phosphatidylserine decarboxylase: psd (GZH31_02045).

## Proline degradation, proline => glutamate (module M00970, complete in this genome)
Step 1: L-Proline <=> (S)-1-Pyrroline-5-carboxylate. L-Proline + Quinone <=> (S)-1-Pyrroline-5-carboxylate + Hydroquinone (R01253, EC 1.5.5.2). Catalysed by RHH-type transcriptional regulator, proline utilization regulon repressor / proline dehydrogenase / delta 1-pyrroline-5-carboxylate dehydrogenase: putA (GZH31_03210).
Step 2: (S)-1-Pyrroline-5-carboxylate <=> L-Glutamate 5-semialdehyde. L-Glutamate 5-semialdehyde <=> (S)-1-Pyrroline-5-carboxylate + H2O (R03314). Non-enzymatic.
